1408268.58 (emmamglass/PATHGENN): Glycine, serine and threonine metabolism
Organism: Corynebacterium ulcerans FRC58
22 reactions and 28 genes.
The model file names no subsystems; reactions are grouped by the subsystem or pathway that their identifiers have in BiGG, VMH, KEGG or MetaCyc, so a group may be only a fragment of its pathway.
Identifiers like cul:CULC22_01839 are KEGG genes, often of other species, which seem to stand in for this genome's matching genes.

1. L-O-Phosphoserine phosphohydrolase, EC 3.1.3.3
   phosphoserine + H2O -> Phosphate + L-Serine  (cytosol)
   Genes: cul:CULC22_01839

2. L-Serine Ammonia-Lyase, EC 4.2.1.13, 4.3.1.17, 4.3.1.19
   L-Serine -> NH3 + Pyruvate  (cytosol)
   Genes: cue:CULC0102_1610 or mtua:CSH63_19600 or cuc:CULC809_00413 or cuq:Cul210931_1223

3. L-Serine Hydro-Lyase (Adding Hydrogen Sulfide, L-Cysteine-Forming), EC 4.2.1.22
   H2S + L-Serine + H+ <-> H2O + L-Cysteine  (cytosol)
   Genes: cue:CULC0102_0772

4. CYSTATHIONINE-BETA-SYNTHASE-RXN, EC 4.2.1.22
   Homocysteine + L-Serine <-> (2R)-2-azaniumyl-4-{[(2R)-2-azaniumyl-2-carboxylatoethyl]sulfanyl}butanoate + H2O  (cytosol)
   Genes: cue:CULC0102_0772

5. Tryptophan Synthase, EC 4.2.1.20
   L-Serine + Indoleglycerol phosphate <-> H2O + L-Tryptophan + Glyceraldehyde3-phosphate  (cytosol)
   Genes: cuq:Cul210931_2272 or cuq:Cul210931_2271

6. 5,10-Methylenetetrahydrofolate:glycine hydroxymethyltransferase, EC 2.1.2.1
   L-Serine + Tetrahydrofolate <-> H2O + Glycine + 5-10-Methylenetetrahydrofolate  (cytosol)
   Genes: cuc:CULC809_00772

7. Glycine-Cleavage Complex (Lipoylprotein), Mitochondrial, EC 1.4.4.2
   Glycine + H+ + Lipoylprotein <-> CO2 + S-Aminomethyldihydrolipoylprotein  (cytosol)
   Genes: cuq:Cul210931_1511

8. S-Aminomethyldihydrolipoylprotein:(6S)-Tetrahydrofolate Aminomethyltransferase (Ammonia-Forming), EC 2.1.2.10
   S-Aminomethyldihydrolipoylprotein + Tetrahydrofolate <-> NH3 + 5-10-Methylenetetrahydrofolate + Dihydrolipolprotein  (cytosol)
   Genes: naj:B1756_10535 or cuq:Cul210931_1512

9. dihydrolipoylprotein:NAD+ oxidoreductase, EC 1.8.1.4
   Dihydrolipolprotein + NAD <-> Lipoylprotein + NADH + H+  (cytosol)
   Genes: dru:Desru_3401 or cul:CULC22_00287 or lil:LA_2115 or ehr:EHR_12850

10. Homoserine Dehydrogenase, EC 1.1.1.3
   L-Homoserine + NAD <-> L-Aspartate4-semialdehyde + NADH + H+  (cytosol)
   Genes: cul:CULC22_00894

11. Homoserine Dehydrogenase, EC 1.1.1.3
   NADP + L-Homoserine <-> NADPH + H+ + L-Aspartate4-semialdehyde  (cytosol)
   Genes: cul:CULC22_00894

12. Aspartate-Semialdehyde Dehydrogenase, EC 1.2.1.11
   NADPH + H+ + 4-Phospho-L-aspartate <-> NADP + Phosphate + L-Aspartate4-semialdehyde  (cytosol)
   Genes: cuq:Cul210931_0229 or kci:CKCE_0405

13. Creatine amidinohydrolase, EC 3.5.3.3
   Creatine + H2O -> Urea + Sarcosine  (cytosol)
   Genes: pgv:SL003B_2641 or cfn:CFAL_02435

14. R09800, EC 3.5.4.44
   Ectoine + H2O <-> (2S)-2-acetamido-4-aminobutanoate  (cytosol)
   Genes: htu:Htur_2943

15. Phosphoglycerate Dehydrogenase, EC 1.1.1.95
   NAD + 3-Phosphoglycerate <-> 3-Phosphonooxypyruvate + NADH + H+  (cytosol)
   Genes: cue:CULC0102_1059

16. 3Php Transaminase, EC 2.6.1.52
   2-Oxoglutarate + phosphoserine <-> L-Glutamate + 3-Phosphonooxypyruvate  (cytosol)
   Genes: cuc:CULC809_00648

17. ATP:L-homoserine O-phosphotransferase, EC 2.7.1.39
   ATP + L-Homoserine -> O-Phospho-L-homoserine + ADP + H+  (cytosol)
   Genes: cuq:Cul210931_0884

18. O-Phospho-L-homoserine phospho-lyase (adding water), EC 4.2.3.1, 4.2.99.2
   H2O + O-Phospho-L-homoserine -> Phosphate + L-Threonine  (cytosol)
   Genes: cuc:CULC809_01561

19. L-serine dehydratase, EC 4.3.1.19
   L-Threonine -> NH3 + 2-Oxobutyrate  (cytosol)
   Genes: cue:CULC0102_1610 or mtua:CSH63_19600

20. Aspartate Kinase, EC 2.7.2.4
   ATP + L-Aspartate <-> 4-Phospho-L-aspartate + ADP  (cytosol)
   Genes: cue:CULC0102_0260

21. Betaine-Aldehyde Dehydrogenase, EC 1.2.1.8
   Betaine aldehyde + H2O + NAD <-> BET + NADH + 2 H+  (cytosol)
   Genes: cul:CULC22_02012

22. P-Cumic Alcohol:Nadp+ Oxidoreductase, EC 1.2.1.8
   H2O + NADP + Betaine aldehyde <-> NADPH + 2 H+ + BET  (cytosol)
   Genes: cul:CULC22_02012